Pyrimidine metabolism in Helicobacter pylori PeCan18
Subsystem of Path2Models BMID000000142555, a genome-scale metabolic model of Helicobacter pylori PeCan18. It holds 38 reactions and 34 genes.
The model assigns no subsystems; reactions are grouped by the KEGG pathway of their KEGG reaction, so a group may be only a fragment of its pathway. Arrows are two-way because the pipeline did not curate directions.

1. ATP:UMP phosphotransferase (MNXR56029_i), EC 2.7.4.14, 2.7.4.22, 2.7.4.25, 2.7.4.4
   UDP + ADP <=> ATP + UMP(2-)  (intracellular)
   Genes: HPPC18_03845

2. Uridine 5'-monophosphate phosphohydrolase (MNXR3875_i), EC 3.1.3.1, 3.1.3.2, 3.1.3.25, 3.1.3.31, 3.1.3.5, 3.1.4.16
   H2O + UMP(2-) <=> uridine + phosphate  (intracellular)
   Genes: HPPC18_04570

3. orotidine-5'-phosphate carboxy-lyase (UMP-forming) (MNXR3967_i), EC 4.1.1.23
   H(+) + orotidine 5'-phosphate(3-) <=> CO(2) + UMP(2-)  (intracellular)
   Genes: HPPC18_00025

4. (S)-dihydroorotate:fumarate oxidoreductase (MNXR9364_i), EC 1.3.98.1
   orotate + succinate(2-) <=> (S)-dihydroorotate + fumarate(2-)  (intracellular)
   Genes: HPPC18_02160

5. (S)-dihydroorotate amidohydrolase (MNXR1576_i), EC 3.5.2.3
   H2O + (S)-dihydroorotate <=> H(+) + N-carbamoyl-L-aspartate(2-)  (intracellular)
   Genes: HPPC18_01330 or HPPC18_02790

6. carbamoyl-phosphate:L-aspartate carbamoyltransferase (MNXR856_i), EC 2.1.3.2
   H(+) + N-carbamoyl-L-aspartate(2-) + phosphate <=> carbamoyl phosphate(2-) + L-aspartate(1-)  (intracellular)
   Genes: HPPC18_01810

7. hydrogen-carbonate:L-glutamine amido-ligase (ADP-forming, carbamate-phosphorylating) (MNXR33037_i), EC 6.3.5.5
   H2O + 2 ATP + L-glutamine zwitterion + bicarbonate <=> 2 H(+) + carbamoyl phosphate(2-) + 2 ADP + L-glutamate + phosphate  (intracellular)
   Genes: HPPC18_04515 or HPPC18_06160

8. UTP:L-glutamine amido-ligase (ADP-forming) (MNXR32700_i), EC 6.3.4.2
   2 H(+) + CTP(3-) + ADP + L-glutamate + phosphate <=> UTP (3-) + H2O + ATP + L-glutamine zwitterion  (intracellular)
   Genes: HPPC18_01720

9. UTP:RNA uridylyltransferase (MNXR59158_i), EC 2.7.7.48, 2.7.7.52, 2.7.7.6
   diphosphate(3-) + A 3'-phosphopolynucleotide <=> UTP (3-) + A 3'-phosphopolynucleotide  (intracellular)
   Genes: HPPC18_03840 or HPPC18_05965 or HPPC18_06465

10. polyribonucleotide:phosphate uridylyltransferase (MNXR59153_i), EC 2.7.7.8
   UDP + A 3'-phosphopolynucleotide <=> A 3'-phosphopolynucleotide + phosphate  (intracellular)
   Genes: HPPC18_06040

11. CTP:RNA cytidylyltransferase (DNA-directed) (MNXR59157_i), EC 2.7.7.48, 2.7.7.6
   A 3'-phosphopolynucleotide + CTP(3-) <=> diphosphate(3-) + A 3'-phosphopolynucleotide  (intracellular)
   Genes: HPPC18_03840 or HPPC18_05965 or HPPC18_06465

12. polyribonucleotide:phosphate cytidylyltransferase (MNXR59155_i), EC 2.7.7.8
   CDP + A 3'-phosphopolynucleotide <=> A 3'-phosphopolynucleotide + phosphate  (intracellular)
   Genes: HPPC18_06040

13. Orotidine-5'-phosphate:diphosphate phospho-alpha-D-ribosyl-transferase (MNXR55810_i), EC 2.4.2.10
   orotate + 5-phosphoribosyl diphosphate <=> diphosphate(3-) + orotidine 5'-phosphate(3-)  (intracellular)
   Genes: HPPC18_06275

14. Deoxycytidine triphosphate:DNA deoxynucleotidyltransferase (DNA-directed) (MNXR14584_i), EC 2.7.7.7
   diphosphate(3-) + DNA <=> dCTP(3-) + DNA  (intracellular)
   Genes: HPPC18_02110 or HPPC18_02385 or HPPC18_03510 or HPPC18_06125 or HPPC18_06225 or HPPC18_06850 or HPPC18_07250 or HPPC18_07300

15. ATP:dCDP phosphotransferase (MNXR55764_i), EC 2.7.4.6
   H(+) + ATP + dCDP <=> dCTP(3-) + ADP  (intracellular)
   Genes: HPPC18_00985

16. dCTP aminohydrolase (MNXR1475_i), EC 3.5.4.13, 3.5.4.14
   H(+) + H2O + dCTP(3-) <=> NH4(+) + dUTP(3-)  (intracellular)
   Genes: HPPC18_05355

17. dUTP nucleotidohydrolase (MNXR1816_i), EC 3.6.1.19, 3.6.1.23
   H2O + dUTP(3-) <=> H(+) + diphosphate(3-) + dUMP  (intracellular)
   Genes: HPPC18_04255

18. 5,10-methylenetetrahydrofolate,NADPH:dUMP C-methyltransferase (MNXR16754_i), EC 2.1.1.148
   H(+) + (6R)-5,10-methylenetetrahydrofolate + dUMP + NADPH <=> dTMP + NADP(+) + (6S)-5,6,7,8-tetrahydrofolate  (intracellular)
   Genes: HPPC18_06950

19. ATP:dTMP phosphotransferase (MNXR55303_i), EC 2.7.4.12, 2.7.4.9
   dTDP + ADP <=> dTMP + ATP  (intracellular)
   Genes: HPPC18_07225

20. Thymidylate 5'-phosphohydrolase (MNXR3878_i), EC 3.1.3.35, 3.1.3.5
   H2O + dTMP <=> thymidine + phosphate  (intracellular)
   Genes: HPPC18_04570

21. NADPH:oxidized-thioredoxin oxidoreductase (MNXR5117_i), EC 1.6.4.5, 1.8.1.9
   H(+) + thioredoxin disulfide + NADPH <=> thioredoxin + NADP(+)  (intracellular)
   Genes: HPPC18_04075 or HPPC18_05790

22. 2'-Deoxyuridine 5'-diphosphate:oxidized-thioredoxin 2'-oxidoreductase (MNXR55892_i), EC 1.17.4.1
   thioredoxin + UDP <=> thioredoxin disulfide + H2O + dUDP  (intracellular)
   Genes: HPPC18_03320 or HPPC18_05395

23. ATP:dUDP phosphotransferase (MNXR55763_i), EC 2.7.4.6
   H(+) + ATP + dUDP <=> dUTP(3-) + ADP  (intracellular)
   Genes: HPPC18_00985

24. ATP:dUMP phosphotransferase (MNXR56041_i), EC 2.7.4.14, 2.7.4.22, 2.7.4.25, 2.7.4.4, 2.7.4.9, 2.7.4.-
   dUDP + ADP <=> dUMP + ATP  (intracellular)
   Genes: HPPC18_07225

25. 2'-Deoxycytidine diphosphate:oxidized-thioredoxin 2'-oxidoreductase (MNXR55890_i), EC 1.17.4.1
   thioredoxin + CDP <=> thioredoxin disulfide + H2O + dCDP  (intracellular)
   Genes: HPPC18_03320 or HPPC18_05395

26. deoxythymidine triphosphate:DNA deoxynucleotidyltransferase (DNA-directed) (MNXR14585_i), EC 2.7.7.7
   diphosphate(3-) + DNA <=> dTTP(3-) + DNA  (intracellular)
   Genes: HPPC18_02110 or HPPC18_02385 or HPPC18_03510 or HPPC18_06125 or HPPC18_06225 or HPPC18_06850 or HPPC18_07250 or HPPC18_07300

27. ATP:dTDP phosphotransferase (MNXR55761_i), EC 2.7.4.6
   H(+) + dTDP + ATP <=> dTTP(3-) + ADP  (intracellular)
   Genes: HPPC18_00985

28. CTP aminohydrolase (MNXR1476_i), EC 3.5.4.13
   H(+) + H2O + CTP(3-) <=> UTP (3-) + NH4(+)  (intracellular)
   Genes: HPPC18_05355

29. UTP:ammonia ligase (ADP-forming) (MNXR1317_i), EC 6.3.4.2
   2 H(+) + CTP(3-) + ADP + phosphate <=> UTP (3-) + NH4(+) + ATP  (intracellular)
   Genes: HPPC18_01720

30. ATP:UDP phosphotransferase (MNXR55759_i), EC 2.7.4.6
   H(+) + UDP + ATP <=> UTP (3-) + ADP  (intracellular)
   Genes: HPPC18_00985

31. (S)-dihydroorotate:quinone oxidoreductase (MNXR59294_i), EC 1.3.5.2
   orotate + a quinol <=> a quinone + (S)-dihydroorotate  (intracellular)
   Genes: HPPC18_02160

32. (S)-dihydroorotate:NAD+ oxidoreductase (MNXR5700_i), EC 1.3.1.14, 1.3.3.2, 1.3.99.11
   H(+) + NADH(2-) + orotate <=> (S)-dihydroorotate + NAD(+)  (intracellular)
   Genes: HPPC18_02160

33. ATP:CDP phosphotransferase (MNXR55760_i), EC 2.7.4.3, 2.7.4.6
   H(+) + CDP + ATP <=> CTP(3-) + ADP  (intracellular)
   Genes: HPPC18_00985

34. Cytidine-5'-monophosphate phosphohydrolase (MNXR3877_i), EC 3.1.3.1, 3.1.3.2, 3.1.3.5
   H2O + CMP <=> cytidine + phosphate  (intracellular)
   Genes: HPPC18_04570

35. 2'-Deoxycytidine 5'-monophosphate phosphohydrolase (MNXR3876_i), EC 3.1.3.-, 3.1.3.5
   H2O + dCMP(2-) <=> 2'-deoxycytidine + phosphate  (intracellular)
   Genes: HPPC18_04570

36. deoxyuridine:orthophosphate 2-deoxy-D-ribosyltransferase (MNXR1813_i), EC 2.4.2.1, 2.4.2.2, 2.4.2.23, 2.4.2.4
   2'-deoxyuridine + phosphate <=> uracil + 2-deoxy-alpha-D-ribose 1-phosphate(2-)  (intracellular)
   Genes: HPPC18_05860

37. 2',3'-Cyclic UMP 3'-nucleotidohydrolase (MNXR34_i), EC 3.1.4.16
   H2O + 2',3'-cyclic UMP <=> H(+) + 3'-UMP  (intracellular)
   Genes: HPPC18_00540

38. 2',3'-Cyclic CMP 3'-nucleotidohydrolase (MNXR35_i), EC 3.1.4.16
   H2O + 2',3'-cyclic CMP <=> H(+) + 3'-CMP  (intracellular)
   Genes: HPPC18_00540

Genes: HPPC18_03320, HPPC18_05395, HPPC18_03845, HPPC18_06950, HPPC18_04515, HPPC18_06160, HPPC18_01810, HPPC18_01330, HPPC18_02790, HPPC18_02160, HPPC18_06275, HPPC18_06040, HPPC18_03840, HPPC18_05965, HPPC18_06465, HPPC18_00985, HPPC18_05355, HPPC18_01720, HPPC18_04570, HPPC18_04075, HPPC18_05790, HPPC18_02110, HPPC18_02385, HPPC18_03510, HPPC18_06125, HPPC18_06225, HPPC18_06850, HPPC18_07250, HPPC18_07300, HPPC18_04255, HPPC18_07225, HPPC18_05860, HPPC18_00025, HPPC18_00540